Lysine degradation in Desulfurivibrio alkaliphilus AHT 2
Subsystem of KBase model GCF_000092205.1, a genome-scale metabolic model of Desulfurivibrio alkaliphilus AHT 2. It holds 3 reactions and 4 genes.
The model file names no subsystems; reactions are grouped by the subsystem or pathway that their identifiers have in BiGG, VMH, KEGG or MetaCyc, so a group may be only a fragment of its pathway.

reaction | equation | compartment | EC | gene rule | PMID
6-Amino-2-oxohexanoate cyclation | 2-Oxo-6-aminocaproate → H2O + H+ + delta1-Piperideine-2-carboxylate | cytosol | - | - | -
L-Lysine 2,3-aminomutase | L-Lysine ⇌ L-beta-Lysine | cytosol | 5.4.3.2 | DAAHT2_RS11310 and DAAHT2_RS07050 and DAAHT2_RS02890 | -
Butanoyl-CoA:(acceptor) 2,3-oxidoreductase | NADH + H+ + Crotonyl-CoA → NAD + Butyryl-CoA | cytosol | 1.3.1.44, 1.3.8.1 | DAAHT2_RS06590 | -